A KEGG organism pathway
Organism: Janthinobacterium sp. 1_2014MBL_MicDiv (Prokaryotes > Bacteria > Betaproteobacteria > Janthinobacterium)
Genes are placed on KEGG's reference pathway by orthology. The organism may not use every step.

## Reactions
- 3-Oxo-OPC8-CoA => OPC6-CoA. OPC6-CoA + Acetyl-CoA <=> CoA + 3-Oxo-OPC8-CoA (R07891, EC 2.3.1.16). Catalysed by acetyl-CoA acyltransferase: YQ44_24375.
- 3-Oxo-OPC6-CoA => OPC4-CoA. OPC4-CoA + Acetyl-CoA <=> CoA + 3-Oxo-OPC6-CoA (R07895, EC 2.3.1.16). Catalysed by acetyl-CoA acyltransferase: YQ44_24375.
- 3-Oxo-OPC4-CoA => (+)-7-Isojasmonic acid CoA. (+)-7-Isojasmonic acid CoA + Acetyl-CoA <=> CoA + 3-Oxo-OPC4-CoA (R07899, EC 2.3.1.16). Catalysed by acetyl-CoA acyltransferase: YQ44_24375.
- Phosphatidylcholine => (9Z,12Z,15Z)-Octadecatrienoic acid. Phosphatidylcholine + H2O <=> 1-Acyl-sn-glycero-3-phosphocholine + (9Z,12Z,15Z)-Octadecatrienoic acid (R07859, EC 3.1.1.4). Catalysed by phospholipase A1/A2: YQ44_11890.
- Phosphatidylcholine => (9Z,12Z,15Z)-Octadecatrienoic acid. Phosphatidylcholine + H2O <=> 2-Acyl-sn-glycero-3-phosphocholine + (9Z,12Z,15Z)-Octadecatrienoic acid (R07860, EC 3.1.1.32). Catalysed by phospholipase A1/A2: YQ44_11890.

This pathway is alpha-Linolenic acid metabolism - Janthinobacterium sp. 1_2014MBL_MicDiv.
KEGG pathway jaz00592
Class: Metabolism > Lipid metabolism
